Cardiolipin Biosynthesis CL(16:0/18:0/16:0/16:1(9Z)) (SMP0077298, PW078314)

Organism: Bos taurus
Category: Metabolic

Summary
Cardiolipin (CL) is an important component of the inner mitochondrial membrane where it constitutes about 20% of the total lipid composition. It is essential for the optimal function of numerous enzymes that are involved in mitochondrial energy metabolism. (Wikipedia) Cardiolipin biosynthesis occurs mainly in the mitochondria, but there also exists an alternative synthesis route for CDP-diacylglycerol that takes place in the endoplasmic reticulum. This second route may supplement this pathway. All membrane-localized enzymes are coloured dark green in the image. First, dihydroxyacetone phosphate (or glycerone phosphate) from glycolysis is used by the cytosolic enzyme glycerol-3-phosphate dehydrogenase [NAD(+)] to synthesize sn-glycerol 3-phosphate. Second, the mitochondrial outer membrane enzyme glycerol-3-phosphate acyltransferase esterifies an acyl-group to the sn-1 position of sn-glycerol 3-phosphate to form 1-acyl-sn-glycerol 3-phosphate (lysophosphatidic acid or LPA). Third, the enzyme 1-acyl-sn-glycerol-3-phosphate acyltransferase converts LPA into phosphatidic acid (PA or 1,2-diacyl-sn-glycerol 3-phosphate) by esterifying an acyl-group to the sn-2 position of the glycerol backbone. PA is then transferred to the inner mitochondrial membrane to continue cardiolipin synthesis. Fourth, magnesium-dependent phosphatidate cytidylyltransferase catalyzes the conversion of PA into CDP-diacylglycerol. Fifth, CDP-diacylglycerol--glycerol-3-phosphate 3-phosphatidyltransferase synthesizes phosphatidylglycerophosphate (PGP). Sixth, phosphatidylglycerophosphatase and protein-tyrosine phosphatase dephosphorylates PGP to form phosphatidylglycerol (PG). Last, cardiolipin synthase catalyzes the synthesis of cardiolipin by transferring a phosphatidyl group from a second CDP-diacylglycerol to PG. It requires a divalent metal cation cofactor.

Proteins
Glycerol-3-phosphate dehydrogenase [NAD(+)], cytoplasmic (GPD1, Q5EA88); Phosphatidate cytidylyltransferase 2 (CDS2, A0JNC1); Dihydroxyacetone phosphate acyltransferase (GNPAT, A4IF87); CDP-diacylglycerol--glycerol-3-phosphate 3-phosphatidyltransferase, mitochondrial (PGS1, Q2KJ28); CRLS1 protein (CRLS1, A5PJS7); Protein tyrosine phosphatase, mitochondrial 1 (PTPMT1, Q2NKZ7); 1-acyl-sn-glycerol-3-phosphate acyltransferase delta (AGPAT4, Q5E9R2)

Metabolites
CDP-DG(16:0/16:1(9Z)); CDP-DG(16:0/18:0); CL(16:0/18:0/16:0/16:1(9Z)); Coenzyme A; Cytidine monophosphate; Cytidine triphosphate; Dihydroxyacetone phosphate; Glycerol 3-phosphate; Hydrogen Ion; LPA(16:0/0:0); NAD; NADH; PA(16:0/18:0); PG(16:0/18:0); PGP(16:0/18:0); Palmityl-CoA; Phosphate; Pyrophosphate; Stearoyl-CoA; Water

Reactions
1. NADH + Dihydroxyacetone phosphate + Hydrogen Ion => NAD + Glycerol 3-phosphate; catalyst: Glycerol-3-phosphate dehydrogenase [NAD(+)], cytoplasmic (GPD1)
2. Palmityl-CoA + Glycerol 3-phosphate => Coenzyme A + LPA(16:0/0:0); catalyst: Dihydroxyacetone phosphate acyltransferase (GNPAT)
3. Stearoyl-CoA + LPA(16:0/0:0) => Coenzyme A + PA(16:0/18:0); catalyst: 1-acyl-sn-glycerol-3-phosphate acyltransferase delta (AGPAT4)
4. Transport: PA(16:0/18:0) [Mitochondrial Outer Membrane] => PA(16:0/18:0) [Mitochondrial Inner Membrane]
5. Cytidine triphosphate + PA(16:0/18:0) => CDP-DG(16:0/18:0) + Pyrophosphate; catalyst: Phosphatidate cytidylyltransferase 2 (CDS2); EC 2.7.7.41
6. CDP-DG(16:0/18:0) + Glycerol 3-phosphate => Cytidine monophosphate + PGP(16:0/18:0); catalyst: CDP-diacylglycerol--glycerol-3-phosphate 3-phosphatidyltransferase, mitochondrial (PGS1); EC 2.7.8.5
7. Water + PGP(16:0/18:0) => PG(16:0/18:0) + Phosphate; catalyst: Protein tyrosine phosphatase, mitochondrial 1 (PTPMT1)
8. CDP-DG(16:0/16:1(9Z)) + PG(16:0/18:0) => Cytidine monophosphate + CL(16:0/18:0/16:0/16:1(9Z)); catalyst: CRLS1 protein (CRLS1)

Linked pathways
Glycolysis via Dihydroxyacetone phosphate